Cardiolipin Biosynthesis CL(i-13:0/i-20:0/i-16:0/i-20:0) (SMP0059700, PW060643)

Organism: Homo sapiens
Category: Disease

Description
Cardiolipin (CL) is an important component of the inner mitochondrial membrane where it constitutes about 20% of the total lipid composition. It is essential for the optimal function of numerous enzymes that are involved in mitochondrial energy metabolism. (Wikipedia) Cardiolipin biosynthesis occurs mainly in the mitochondria, but there also exists an alternative synthesis route for CDP-diacylglycerol that takes place in the endoplasmic reticulum. This second route may supplement this pathway. All membrane-localized enzymes are coloured dark green in the image. First, dihydroxyacetone phosphate (or glycerone phosphate) from glycolysis is used by the cytosolic enzyme glycerol-3-phosphate dehydrogenase [NAD(+)] to synthesize sn-glycerol 3-phosphate. Second, the mitochondrial outer membrane enzyme glycerol-3-phosphate acyltransferase esterifies an acyl-group to the sn-1 position of sn-glycerol 3-phosphate to form 1-acyl-sn-glycerol 3-phosphate (lysophosphatidic acid or LPA). Third, the enzyme 1-acyl-sn-glycerol-3-phosphate acyltransferase converts LPA into phosphatidic acid (PA or 1,2-diacyl-sn-glycerol 3-phosphate) by esterifying an acyl-group to the sn-2 position of the glycerol backbone. PA is then transferred to the inner mitochondrial membrane to continue cardiolipin synthesis. Fourth, magnesium-dependent phosphatidate cytidylyltransferase catalyzes the conversion of PA into CDP-diacylglycerol. Fifth, CDP-diacylglycerol--glycerol-3-phosphate 3-phosphatidyltransferase synthesizes phosphatidylglycerophosphate (PGP). Sixth, phosphatidylglycerophosphatase and protein-tyrosine phosphatase dephosphorylates PGP to form phosphatidylglycerol (PG). Last, cardiolipin synthase catalyzes the synthesis of cardiolipin by transferring a phosphatidyl group from a second CDP-diacylglycerol to PG. It requires a divalent metal cation cofactor. Newly synthesized cardiolipins undergo remodeling, a process carried out by the enzyme tafazzin. A mutated tafazzin gene disrupts this post-synthetic remodeling and causes Barth syndrome (BTHS), an X-linked human disease (PMID: 16973164). BTHS patients seem to lack acyl specificity and consequently, many potential cardiolipin species can exist (PMID: 16226238).

Proteins
Phosphatidate cytidylyltransferase 2 (CDS2, O95674); Cardiolipin synthase (CRLS1, Q9UJA2); CDP-diacylglycerol--glycerol-3-phosphate 3-phosphatidyltransferase, mitochondrial (PGS1, Q32NB8); Glycerol-3-phosphate acyltransferase 1, mitochondrial (GPAM, Q9HCL2); Glycerol-3-phosphate dehydrogenase [NAD(+)], cytoplasmic (GPD1, P21695); Phosphatidylglycerophosphatase and protein-tyrosine phosphatase 1 (PTPMT1, Q8WUK0); 1-acyl-sn-glycerol-3-phosphate acyltransferase epsilon (AGPAT5, Q9NUQ2)

Metabolites
CDP-DG(i-13:0/i-20:0); CDP-DG(i-16:0/i-20:0); CL(i-13:0/i-20:0/i-16:0/i-20:0); Coenzyme A; Cytidine monophosphate; Cytidine triphosphate; Dihydroxyacetone phosphate; Glycerol 3-phosphate; Hydrogen Ion; Isoeicosanoyl-CoA; Isotridecanoyl-CoA; LPA(i-13:0/0:0); NAD; NADH; PA(i-13:0/i-20:0); PG(i-13:0/i-20:0); PGP(i-13:0/i-20:0); Phosphate; Pyrophosphate; Water

Steps
1. NADH + Dihydroxyacetone phosphate + Hydrogen Ion => NAD + Glycerol 3-phosphate; catalysed by Glycerol-3-phosphate dehydrogenase [NAD(+)], cytoplasmic (GPD1)
2. Isotridecanoyl-CoA + Glycerol 3-phosphate => Coenzyme A + LPA(i-13:0/0:0); catalysed by Glycerol-3-phosphate acyltransferase 1, mitochondrial (GPAM)
3. LPA(i-13:0/0:0) + Isoeicosanoyl-CoA => Coenzyme A + PA(i-13:0/i-20:0); catalysed by 1-acyl-sn-glycerol-3-phosphate acyltransferase epsilon (AGPAT5)
4. Cytidine triphosphate + PA(i-13:0/i-20:0) => CDP-DG(i-13:0/i-20:0) + Pyrophosphate; catalysed by Phosphatidate cytidylyltransferase 2 (CDS2); EC 2.7.7.41
5. CDP-DG(i-13:0/i-20:0) + Glycerol 3-phosphate => Cytidine monophosphate + PGP(i-13:0/i-20:0); catalysed by CDP-diacylglycerol--glycerol-3-phosphate 3-phosphatidyltransferase, mitochondrial (PGS1); EC 2.7.8.5
6. Water + PGP(i-13:0/i-20:0) => PG(i-13:0/i-20:0) + Phosphate; catalysed by Phosphatidylglycerophosphatase and protein-tyrosine phosphatase 1 (PTPMT1)
7. PG(i-13:0/i-20:0) + CDP-DG(i-16:0/i-20:0) => Cytidine monophosphate + CL(i-13:0/i-20:0/i-16:0/i-20:0); catalysed by Cardiolipin synthase (CRLS1)

Linked pathways
Glycolysis via Dihydroxyacetone phosphate

References
PMID 16678169, PMID 21173190, PMID 22409430, PMID 18238778, PMID 16460752, PMID 24549054, PMID 7772607, PMID 14702039, PMID 17974005